One subsystem of Bacillus_subtilis_subsp._subtilis_str._168_SEED_model (yw595/SEED), a genome-scale metabolic model of Bacillus subtilis subsp. subtilis str. 168: 4 reactions and 4 genes.

1. N-Formimino-L-glutamate formiminohydrolase, EC 3.5.3.8
   L-Glutamate + Formamide -> H2O + N-Formimino-L-glutamate  (cytosol)
   Genes: peg.3943

2. 4-imidazolone-5-propanoate amidohydrolase, EC 3.5.2.7
   H2O + 4-Imidazolone-5-propanoate -> N-Formimino-L-glutamate  (cytosol)
   Genes: peg.3942

3. 4,5-Dihydro-4-oxo-5-imidazolepropanoate hydro-lyase, EC 4.2.1.49
   4-Imidazolone-5-propanoate <-> H2O + Urocanate  (cytosol)
   Genes: peg.3941

4. L-Histidine ammonia-lyase, EC 4.3.1.3
   L-Histidine -> NH3 + Urocanate  (cytosol)
   Genes: peg.3940

Genes: peg.3943, peg.3942, peg.3941, peg.3940

Subsystem: Histidine Degradation